One subsystem of The Consensus Genome-Scale Metabolic Model of Yeast (hongzhonglu/digital_cell_course), a genome-scale metabolic model of Saccharomyces cerevisiae S288C: 16 reactions and 21 genes.

- 2-deoxy-D-ribose + ATP → 2-deoxy-D-ribose 5-phosphate + ADP + H+ in the cytoplasm. deoxyribokinase (EC 2.7.1.15), encoded by RBK1.
- D-glucose 6-phosphate ⇌ D-glucose 1-phosphate in the cytoplasm. phosphoglucomutase (EC 5.4.2.2), encoded by PGM2 or PGM1. PMID 18042468, 8119301.
- alpha-D-ribose 1-phosphate(2-) ⇌ ribose-5-phosphate in the cytoplasm. phosphopentomutase (EC 5.4.2.2, 5.4.2.7), encoded by PGM1 or PGM2 or PRM15.
- ATP + ribose-5-phosphate → AMP + H+ + PRPP in the cytoplasm. phosphoribosylpyrophosphate synthetase (EC 2.7.6.1), encoded by (PRS1 and PRS2) or (PRS1 and PRS3) or (PRS1 and PRS4) or (PRS2 and PRS5) or (PRS4 and PRS5). PMID 10212224.
- D-ribulose 5-phosphate ⇌ ribose-5-phosphate in the cytoplasm. ribose-5-phosphate isomerase (EC 5.3.1.6), encoded by RKI1. PMID 9763699.
- D-xylulose 5-phosphate + ribose-5-phosphate ⇌ glyceraldehyde 3-phosphate + sedoheptulose 7-phosphate in the cytoplasm. transketolase 1 (EC 2.2.1.1), encoded by TKL2 or TKL1. PMID 8268320.
- glyceraldehyde 3-phosphate + sedoheptulose 7-phosphate ⇌ D-erythrose 4-phosphate + D-fructose 6-phosphate in the cytoplasm. transaldolase (EC 2.2.1.2), encoded by NQM1 or TAL1. PMID 8300619.
- D-erythrose 4-phosphate + D-xylulose 5-phosphate ⇌ D-fructose 6-phosphate + glyceraldehyde 3-phosphate in the cytoplasm. transketolase 2 (EC 2.2.1.1), encoded by TKL2 or TKL1.
- ATP + D-ribose → ADP + H+ + ribose-5-phosphate in the cytoplasm. ribokinase (EC 2.7.1.15), encoded by RBK1. PMID 1964349. KEGG ID curated (PR #220)
- H+ + NADPH + 5-dehydro-D-gluconate → NADP(+) + D-gluconate in the cytoplasm. D-Gluconate:NADP+ 5-oxidoreductase (EC 1.1.1.-, 1.1.1.69), no gene assigned. added after the Biolog update (PR #149); rhea:23936;5-dehydro-D-gluconate_C Source
- D-glucose 6-phosphate + NADP(+) → 6-O-phosphono-D-glucono-1,5-lactone + H+ + NADPH in the cytoplasm. glucose 6-phosphate dehydrogenase (EC 1.1.1.49), encoded by ZWF1. PMID 2269430.
- 6-O-phosphono-D-glucono-1,5-lactone + H2O → 6-phospho-D-gluconate + H+ in the cytoplasm. 6-phosphogluconolactonase (EC 3.1.1.31), encoded by SOL4 or SOL3. PMID 14454532.
- 6-phospho-D-gluconate + NADP(+) → CO2 + D-ribulose 5-phosphate + NADPH in the cytoplasm. phosphogluconate dehydrogenase (EC 1.1.1.44), encoded by GND2 or GND1. PMID 24626.
- D-ribulose 5-phosphate ⇌ D-xylulose 5-phosphate in the cytoplasm. ribulose 5-phosphate 3-epimerase (EC 5.1.3.1), encoded by RPE1. PMID 9032985.
- ATP + D-gluconate ⇌ 6-phospho-D-gluconate + ADP + H+ in the cytoplasm. ATP:D-Gluconate 6-phosphotransferase (EC 2.7.1.12), encoded by YDR248C. added after new annotation (PR #142)
- 6-phospho-D-gluconate + H2O → phosphate + D-gluconate in the cytoplasm. 6-phosphogluconate phosphatase (EC 3.1.3.-, 3.1.3.2, 3.1.3.29), no gene assigned. metabolites observed in metabolomics data (PR #156) | model.S(610,3928) curated (PR #222)

Subsystem: Pentose phosphate pathway